Path2Models BMID000000141269: Reactions with no subsystem (part 3 of 6)
Organism: Polymorphum gilvum (strain LMG 25793 / CGMCC 1.9160 / SL003B-26A1)
820 reactions and 640 genes.

reaction | equation | compartment | EC | gene rule | PMID
MNXR20609_i | a (3R)-3-hydroxyacyl-CoA <=> a (3S)-3-hydroxyacyl-CoA | intracellular | 5.1.2.3 | MetaCyc_GJ0L_3289_MONOMER | -
MNXR62107_i | H2O + NAD(+) + a primary alcohol <=> H(+) + NADH(2-) + alkyl hydroperoxide | intracellular | 1.8.1.- | MetaCyc_GJ0L_152_MONOMER or MetaCyc_GJ0L_3943_MONOMER | -
MNXR57437_i | A + alkyl hydroperoxide <=> 2 a primary alcohol | intracellular | 1.11.2.3 | MetaCyc_GJ0L_1433_MONOMER | -
Glycerophosphodiester glycerophosphohydrolase | H2O + glycerol 1-phosphodiester <=> H(+) + sn-glycerol 3-phosphate(2-) + a primary alcohol | intracellular | 3.1.4.46 | MetaCyc_GJ0L_1862_MONOMER | -
phosphate-monoester phosphohydrolase | a primary alcohol + phosphate <=> phosphate monoester (0) + H2O | intracellular | 3.1.3.1, 3.1.3.2 | MetaCyc_GJ0L_2602_MONOMER or MetaCyc_GJ0L_732_MONOMER | -
MNXR61891_i | acceptor beta-D-glucuronoside + H2O <=> a primary alcohol + D-glucuronate | intracellular | 3.2.1.31 | MetaCyc_GJ0L_3242_MONOMER | -
alkane,reduced-flavoprotein:oxygen oxidoreductase (RH-hydroxylating) | H2O + an oxidized flavoprotein + a primary alcohol <=> a reduced flavoprotein + A + dioxygen | intracellular | 1.14.14.1 | MetaCyc_GJ0L_1982_MONOMER | -
RXN-13991 | a 7,8-dihydroxy-long-chain acyl-[acp]: + dioxygen + a reduced flavodoxin <=> 7-oxoheptanoyl-[acyl-carrier-protein]: + an n-alkanal + 2 H2O + an oxidized flavodoxin | intracellular | - | - | -
RXN-13836 | a 7-hydroxy-long-chain acyl-[acp]: + a reduced flavodoxin + dioxygen <=> a 7,8-dihydroxy-long-chain acyl-[acp]: + an oxidized flavodoxin + H2O | intracellular | - | - | -
MNXR24365_i | H2O + dATP + an oxidized flavodoxin <=> ATP + a reduced flavodoxin | intracellular | - | - | -
MNXR24366_i | H2O + dGTP(3-) + an oxidized flavodoxin <=> a reduced flavodoxin + GTP | intracellular | - | - | -
MNXR63548_i | H(+) + H2O + (3,4-dihydroxyphenyl)acetate + FAD <=> H(+) + FADH2 + dioxygen + 4-hydroxyphenylacetate | intracellular | 1.14.14.9 | MetaCyc_GJ0L_1617_MONOMER | -
MNXR22215_i | 2 Fe(2+) + 2 dioxygen <=> 2 Fe(3+) + 2 superoxide | intracellular | - | - | -
MNXR24786_i | 6 H(+) + 4 Fe(2+) + glutathione + HSO(3)(-) <=> H(+) + 4 Fe(3+) + 3 H2O + S-sulfanylglutathionate(1-) | intracellular | - | - | -
MNXR24790_i | elemental sulfur + glutathione <=> S-sulfanylglutathionate(1-) | intracellular | - | - | -
MNXR23095_i | glutathione + intracellular S0 <=> S-sulfanylglutathionate(1-) | intracellular | - | - | -
MNXR37333_i | 2 H(+) + 2 S-sulfanylglutathionate(1-) <=> bisorganyltrisulfane + hydrogen sulfide | intracellular | - | - | -
MNXR63944_i | H(+) + thioredoxin disulfide + HSO(3)(-) + hydrogen sulfide <=> thioredoxin + trioxidosulfanidosulfate(1-) | intracellular | 2.8.1.- | MetaCyc_GJ0L_2041_MONOMER or MetaCyc_GJ0L_2173_MONOMER | -
O3-acetyl-L-serine:thiosulfate 2-amino-2-carboxyethyltransferase (reducing, L-cysteine-forming) | H(+) + thioredoxin + trioxidosulfanidosulfate(1-) + O-acetyl-L-serine zwitterion <=> thioredoxin disulfide + acetate + L-cysteine zwitterion + HSO(3)(-) | intracellular | 2.5.1.47, 2.5.1.49, 4.2.99.8 | SL003B_0045 or SL003B_2014 or SL003B_1941 | -
citrate oxaloacetate-lyase (forming acetate from the pro-S carboxymethyl group of citrate) | citrate <=> acetate + oxaloacetate | intracellular | 4.1.3.6 | SL003B_0138 or SL003B_0530 or SL003B_1067 or SL003B_2107 or SL003B_2471 or MetaCyc_GJ0L_139_MONOMER or MetaCyc_GJ0L_540_MONOMER or MetaCyc_GJ0L_1085_MONOMER or MetaCyc_GJ0L_1605_MONOMER or MetaCyc_GJ0L_2275_MONOMER | -
MNXR49050_i | H(+) + acetate + 6-(alpha-D-glucosaminyl)-1-phosphatidyl-1D-myo-inositol <=> a 6-(N-acetyl-D-glucosaminyl)-1-phosphatidyl-1D-myo-inositol + H2O | intracellular | 3.5.1.89 | MetaCyc_GJ0L_2898_MONOMER | -
MNXR20224_i | acetate + ATP + a [citrate-lyase] (thiol form) <=> diphosphate(3-) + AMP + a [citrate-lyase] (acetyl form) | intracellular | 6.2.1.22 | - | -
MNXR19391_i | S-acetylphosphopantotheine(2-) + a [citrate-lyase] (thiol form) <=> D-pantetheine 4'-phosphate + a [citrate-lyase] (acetyl form) | intracellular | 2.3.1.49 | - | -
MNXR20227_i | 6 H2O + a [citrate-lyase] (acetyl form) <=> 6 acetate + a [citrate-lyase] (thiol form) | intracellular | 3.1.2.16 | - | -
MNXR23047_i | H2O + dioxygen + acetaldehyde <=> H(+) + hydrogen peroxide + acetate | intracellular | 1.2.3.1 | MetaCyc_GJ0L_1494_MONOMER | -
O-acetyl-L-homoserine:methanethiol 3-amino-3-carboxypropyltransferase | H(+) + acetate + L-methionine zwitterion <=> methanethiol + O-acetyl-L-homoserine zwitterion | intracellular | 2.5.1.49, 4.2.99.10 | MetaCyc_GJ0L_1969_MONOMER or MetaCyc_GJ0L_4236_MONOMER | -
RXN-14007 | 1-methylthio-xylulose 5-phosphate: C6H11O7PS + 2 H(+) <=> 1-deoxy-D-xylulose 5-phosphate(2-) + methanethiol | intracellular | - | - | -
O3-Acetyl-L-serine acetate-lyase (adding hydrogen sulfide) | 2 H(+) + acetate + L-selenocysteine zwitterion <=> H(+) + O-acetyl-L-serine zwitterion + hydrogen selenide | intracellular | 2.5.1.47 | MetaCyc_GJ0L_46_MONOMER or MetaCyc_GJ0L_1303_MONOMER or MetaCyc_GJ0L_2045_MONOMER | -
MNXR62703_i | H(+) + NADPH + glutathioselenol(1-) <=> NADP(+) + glutathione + hydrogen selenide | intracellular | - | - | -
MNXR63158_i | glutathione + 4-hydroxynon-2-enal <=> 4-hydroxy-2-nonenal-glutathione conjugate | intracellular | 2.5.1.18 | MetaCyc_GJ0L_102_MONOMER or MetaCyc_GJ0L_1239_MONOMER or MetaCyc_GJ0L_2641_MONOMER or MetaCyc_GJ0L_3287_MONOMER or MetaCyc_GJ0L_4137_MONOMER | -
MNXR63159_i | H2O + 4-hydroxy-2-nonenal-glutathione conjugate <=> L-glutamate + 4-hydroxy-2-nonenal-[Cys-Gly] conjugate | intracellular | 3.4.19.9 | - | -
MNXR35949_i | H2O + a glutathione-toxin conjugate <=> a [Cys-Gly]-S-conjugate + L-glutamate | intracellular | 3.4.19.9 | MetaCyc_GJ0L_200_MONOMER or MetaCyc_GJ0L_827_MONOMER | -
L-Lysine:2-oxoglutarate 6-aminotransferase | 2-oxoglutarate + L-lysinium(1+) <=> allysine zwitterion + L-glutamate | intracellular | 2.6.1.36 | MetaCyc_GJ0L_3318_MONOMER | -
L-glutamate:ferredoxin oxidoreductase (deaminating) | 3 H(+) + NH4(+) + 2 reduced ferredoxin + 2-oxoglutarate <=> 2 oxidized ferredoxin + H2O + L-glutamate | intracellular | 1.4.7.1 | MetaCyc_GJ0L_863_MONOMER or MetaCyc_GJ0L_2976_MONOMER | -
plastocyanin:ferredoxin oxidoreductase (light-dependent) | reduced ferredoxin + an oxidized plastocyanin <=> oxidized ferredoxin + hnu + a reduced plastocyanin | intracellular | 1.97.1.12 | - | -
MNXR26753_i | 2 plastoquinol-9 + dioxygen <=> 2 plastoquinone-9 + 2 H2O + 4 hnu | intracellular | 1.10.3.9 | - | -
MNXR62581_i | H(+) + plastoquinone-9 + NADPH <=> plastoquinol-9 + NADP(+) | intracellular | 1.6.5.2 | MetaCyc_GJ0L_911_MONOMER | -
Plastoquinol:oxidized-plastocyanin oxidoreductase | 2 H(+) + plastoquinol-9 + 2 an oxidized plastocyanin <=> 4 H(+) + plastoquinone-9 + 2 a reduced plastocyanin | intracellular | 1.10.9.1, 1.10.99.1 | - | -
MNXR23876_i | H(+) + NADPH + a trans dodec-2-enoyl-[acp] <=> NADP(+) + a dodecanoyl-[acp] | intracellular | 1.3.1.39 | MetaCyc_GJ0L_2827_MONOMER | -
MNXR19616_i | H(+) + NADPH + a 3-oxoacyl-[acp] <=> NADP(+) + a (3R)-3-hydroxyacyl-[acyl-carrier protein] | intracellular | 1.1.1.100 | MetaCyc_GJ0L_2827_MONOMER | -
MNXR19611_i | H2O + a trans-2-enoyl-[acyl-carrier protein] <=> a (3R)-3-hydroxyacyl-[acyl-carrier protein] | intracellular | 4.2.1.59 | MetaCyc_GJ0L_63_MONOMER or MetaCyc_GJ0L_2827_MONOMER | -
MNXR62742_i | H(+) + NADPH + a 3-oxo-docosapentaenoyl [acp] <=> NADP(+) + 3R-hydroxy-docosapentaenoyl [acp] | intracellular | 1.1.1.100 | - | -
MNXR23883_i | H(+) + NADPH + a trans hexadecenoyl-[acp] <=> a palmitoyl-[acp] + NADP(+) | intracellular | 1.3.1.39 | - | -
MNXR38007_i | 1-palmitoyl-sn-glycerol 3-phosphate + a palmitoyl-[acp] <=> dipalmitoyl phosphatidate + holo-[acyl-carrier protein] | intracellular | 2.3.1.51 | - | -
MNXR38093_i | H(+) + UDP-2,3-bis(3-hydroxytetradecanoyl)-D-glucosamine(2-) + holo-[acyl-carrier protein] <=> UDP-3-O-[(3R)-3-hydroxytetradecanoyl]-D-glucosamine(1-) + an (3R)-3-hydroxymyristoyl-[acp] | intracellular | 2.3.1.191 | MetaCyc_GJ0L_2138_MONOMER | -
MNXR37479_i | intracellular S0 + holo-[acyl-carrier protein] <=> a perthiol + intracellular S0 | intracellular | - | - | -
MNXR37480_i | a DsrEFH complex + a perthiol <=> [DsrEFH complex] persulfide + holo-[acyl-carrier protein] | intracellular | - | - | -
MNXR21810_i | a DsrEFH complex + [DsrC] persulfide <=> [DsrEFH complex] persulfide + a DsrC sulfur carrier protein | intracellular | - | - | -
MNXR21792_i | a DsrC protein with an intramolecular disulfide bond <=> a DsrC sulfur carrier protein | intracellular | - | - | -
MNXR37882_i | CO(2) + a 3-oxo-decanoyl-[acp] + holo-[acyl-carrier protein] <=> an octanoyl-[acp] + a malonyl-[acp] | intracellular | 2.3.1.41 | - | -
MNXR36778_i | a 3-oxo-cis-vaccenoyl-[acp] + CO(2) + holo-[acyl-carrier protein] <=> a palmitoleoyl-[acp] + a malonyl-[acp] | intracellular | 2.3.1.179 | - | -
MNXR37888_i | H2O + a palmitoleoyl-[acp] <=> H(+) + holo-[acyl-carrier protein] + palmitoleate | intracellular | 3.1.2.14 | - | -
MNXR37201_i | holo-[acyl-carrier protein] + Kdo2-lipid A(6-) <=> (KDO)2-(lauroyl)-lipid IVA + a myristoyl-[acp] | intracellular | 2.3.1.- | MetaCyc_GJ0L_2276_MONOMER | -
MNXR23880_i | H(+) + NADPH + a trans tetradec-2-enoyl-[acp] <=> NADP(+) + a myristoyl-[acp] | intracellular | 1.3.1.39 | - | -
MNXR64043_i | H(+) + a cis-delta21-3-oxo-C40:1-[acp] + NADPH <=> a cis-delta21-3-hydroxyC40:1-[acp] + NADP(+) | intracellular | 1.1.1.100 | - | -
MNXR22342_i | H(+) + NADPH + 3-[(3aS,4S,7aS)-7a-methyl-1,5-dioxo-octahydro-1H-inden-4-yl]propanoyl-CoA <=> 5-hydroxy-3-[(3aS,4S,5R,7aS)-7a-methyl-1,5-dioxo-octahydro-1H-inden-4-yl]propanoyl-CoA + NADP(+) | intracellular | 1.1.1.145 | MetaCyc_GJ0L_3083_MONOMER or MetaCyc_GJ0L_3986_MONOMER | -
MNXR62680_i | AH2 + (2E)-3-[(3aS,4S,5R,7aS)-5-hydroxy-7a-methyl-1-oxo-octahydro-1H-inden-4-yl]prop-2-enoyl-CoA <=> 5-hydroxy-3-[(3aS,4S,5R,7aS)-7a-methyl-1,5-dioxo-octahydro-1H-inden-4-yl]propanoyl-CoA + an oxidized electron acceptor | intracellular | 1.3.99.- | MetaCyc_GJ0L_3286_MONOMER | -
MNXR62678_i | 3-oxo-23,24-bisnorchol-4-en-22-oyl-CoA + an oxidized electron acceptor <=> 3-oxo-23,24-bisnorchol-4,17(20)-dien-22-oyl-CoA + AH2 | intracellular | 1.3.99.- | MetaCyc_GJ0L_3286_MONOMER | -
MNXR22339_i | 3-oxo-23,24-bisnorchol-4,17(20)-dien-22-oyl-CoA + H2O <=> 3-oxo-23,24-bisnorchol-4-en-17-ol-22-oyl-CoA | intracellular | 4.2.1.- | - | -
MNXR62679_i | androstenedione + propanoyl-CoA <=> 3-oxo-23,24-bisnorchol-4-en-17-ol-22-oyl-CoA | intracellular | 2.3.1.- | MetaCyc_GJ0L_1317_MONOMER | -
MNXR62673_i | 3-oxochol-4-en-24-oyl-CoA + an oxidized electron acceptor <=> 3-oxochol-4,22-dien-24-oyl-CoA + AH2 | intracellular | 1.3.99.- | - | -
MNXR62671_i | AH2 + 3-oxocholest-4,24-dien-26-oyl-CoA <=> 3-oxocholest-4-en-26-oyl-CoA + an oxidized electron acceptor | intracellular | 1.3.99.- | - | -
MNXR62670_i | 2 H(+) + 3-oxocholest-4-en-26-oate + CoA + ATP <=> diphosphate(3-) + AMP + 3-oxocholest-4-en-26-oyl-CoA | intracellular | 6.2.1.3 | MetaCyc_GJ0L_1096_MONOMER or MetaCyc_GJ0L_3330_MONOMER | -
MNXR55353_i | diphosphate(3-) + (Z)-15-tetracosenoyl-CoA + AMP <=> CoA + ATP + nervonate | intracellular | 6.2.1.3 | MetaCyc_GJ0L_1096_MONOMER or MetaCyc_GJ0L_3330_MONOMER | -
RXN66-484 | pristanate + CoA + ATP <=> pristanoyl-CoA + diphosphate(3-) + AMP | intracellular | - | MetaCyc_GJ0L_1096_MONOMER or MetaCyc_GJ0L_3330_MONOMER | -
RXN66-480 | phytenate: C20H37O2 + ATP + CoA <=> phytenoyl-CoA: C41H68N7O17P3S + AMP + diphosphate(3-) | intracellular | - | MetaCyc_GJ0L_1096_MONOMER or MetaCyc_GJ0L_3330_MONOMER | -
MNXR64149_i | diphosphate(3-) + AMP + a straight chain 2,3,4-saturated fatty acyl CoA <=> CoA + ATP + a straight chain 2,3,4-saturated fatty acid | intracellular | 6.2.1.- | MetaCyc_GJ0L_1096_MONOMER or MetaCyc_GJ0L_3330_MONOMER | -
MNXR64148_i | H2O + fatty aldehyde + NAD(+) <=> 2 H(+) + NADH(2-) + a straight chain 2,3,4-saturated fatty acid | intracellular | 1.2.1.- | - | -
mannitol:NAD+ 1-oxidoreductase | H(+) + NADH(2-) + D-mannopyranose <=> D-mannitol + NAD(+) | intracellular | 1.1.1.255 | MetaCyc_GJ0L_3247_MONOMER | -
MNXR20535_i | H(+) + NADH(2-) + keto-D-fructose <=> D-mannitol + NAD(+) | intracellular | 1.1.1.67 | MetaCyc_GJ0L_3247_MONOMER | -
MNXR22552_i | NADH(2-) + CO(2) + D-ribulose 5-phosphate(2-) <=> 6-phosphonatooxy-D-gluconate + NAD(+) | intracellular | 1.1.1.- | - | -
MNXR6913_i | H(+) + NADH(2-) + D-ribulose <=> D-ribitol + NAD(+) | intracellular | 1.1.1.56 | MetaCyc_GJ0L_3754_MONOMER | -
MNXR61473_i | H(+) + NADH(2-) + a [lipoyl-carrier protein] N6-lipoyl-L-lysine <=> a [lipoyl-carrier protein] N6-dihydrolipoyl-L-lysine + NAD(+) | intracellular | 1.8.1.4 | MetaCyc_GJ0L_2355_MONOMER or MetaCyc_GJ0L_4278_MONOMER | -
MNXR22917_i | H(+) + NADH(2-) + a [2-oxoglutarate dehydrogenase E2 protein] N6-lipoyl-L-lysine <=> a [2-oxoglutarate dehydrogenase E2 protein] N6-dihydrolipoyl-L-lysine + NAD(+) | intracellular | 1.8.1.4 | - | -
MNXR63852_i | H(+) + a [2-oxoglutarate dehydrogenase E2 protein] N6-dihydrolipoyl-L-lysine + succinyl-CoA <=> CoA + a [2-oxoglutarate dehydrogenase E2 protein] N6-S-succinyldihydrolipoyl-L-lysine | intracellular | 2.3.1.61 | - | -
MNXR19607_i | 2 H(+) + a [2-oxoglutarate dehydrogenase E2 protein] N6-lipoyl-L-lysine + 2-oxoglutarate <=> a [2-oxoglutarate dehydrogenase E2 protein] N6-S-succinyldihydrolipoyl-L-lysine + CO(2) | intracellular | 1.2.4.2 | MetaCyc_GJ0L_3029_MONOMER or MetaCyc_GJ0L_4280_MONOMER | -
MNXR64061_i | H(+) + 2-carboxyl-cerotoyl-CoA <=> hexacosanoyl-CoA + CO(2) | intracellular | 6.4.1.3 | MetaCyc_GJ0L_1813_MONOMER | -
MNXR62031_i | H(+) + (S)-methylmalonyl-CoA <=> CO(2) + propanoyl-CoA | intracellular | 4.1.1.41 | MetaCyc_GJ0L_1813_MONOMER | -
MNXR63862_i | H(+) + (R)-methylmalonyl-CoA <=> CO(2) + propanoyl-CoA | intracellular | 4.1.1.41 | MetaCyc_GJ0L_1813_MONOMER | -
MNXR62028_i | CoA + 2-methylacetoacetyl-CoA(4-) <=> acetyl-CoA(4-) + propanoyl-CoA | intracellular | 2.3.1.9 | MetaCyc_GJ0L_203_MONOMER | -
MNXR63834_i | CoA + 3α,7α-dihydroxy-24-oxo-5β-cholestanoyl CoA <=> chenodeoxycholoyl-CoA + propanoyl-CoA | intracellular | 2.3.1.176 | MetaCyc_GJ0L_2554_MONOMER or MetaCyc_GJ0L_3288_MONOMER | -
MNXR62625_i | CoA + β-ketovaleryl-CoA <=> acetyl-CoA(4-) + propanoyl-CoA | intracellular | 2.3.1.9 | MetaCyc_GJ0L_203_MONOMER | -
MNXR61505_i | CoA + 3alpha,7alpha,12alpha-trihydroxy-24-oxo-5beta-cholestan-26-oyl-CoA(4-) <=> choloyl-CoA + propanoyl-CoA | intracellular | 2.3.1.176 | MetaCyc_GJ0L_2554_MONOMER or MetaCyc_GJ0L_3288_MONOMER | -
MNXR62077_i | diphosphate(3-) + AMP + propanoyl-CoA <=> CoA + ATP + propionate | intracellular | 6.2.1.17 | MetaCyc_GJ0L_906_MONOMER | -
MNXR63861_i | propionate + succinyl-CoA <=> succinate(2-) + propanoyl-CoA | intracellular | 2.8.3.- | - | -
MNXR62686_i | 2 H(+) + propanoyl-CoA + 3,24-dioxo-cholest-4-en-26-oate <=> 3-oxo-24-(isopropanoyl)-cholest-4,24-dien-26-oyl-CoA + H2O | intracellular | 3.1.2.- | - | -
MNXR62672_i | CoA + 3,24-dioxocholest-4-en-26-oyl-CoA <=> 3-oxochol-4-en-24-oyl-CoA + propanoyl-CoA | intracellular | 2.3.1.176 | MetaCyc_GJ0L_3288_MONOMER | -
MNXR62675_i | H(+) + NADH(2-) + propanoyl-CoA <=> CoA + NAD(+) + propanal | intracellular | 1.2.1.- | MetaCyc_GJ0L_4428_MONOMER | -
Fe2+:NAD+ oxidoreductase | H(+) + 2 Fe(2+) + NAD(+) <=> NADH(2-) + 2 Fe(3+) | intracellular | 1.16.1.2, 1.16.1.7 | MetaCyc_GJ0L_155_MONOMER or MetaCyc_GJ0L_2604_MONOMER | -
MNXR20355_i | H(+) + 2 H(+) + 2 Fe(2+) + sulfate <=> 2 Fe(3+) + H2O + HSO(3)(-) | intracellular | - | MetaCyc_GJ0L_2741_MONOMER | -
MNXR62621_i | H(+) + Fe(2+) + hydrogen peroxide <=> Fe(3+) + H2O + hydroxyl | intracellular | - | - | -
MNXR62372_i | H(+) + 8-oxo-dGTP <=> dGTP(3-) + hydroxyl | intracellular | - | - | -
MNXR62371_i | H(+) + 8-oxo-GTP <=> GTP + hydroxyl | intracellular | - | - | -
MNXR23192_i | H(+) + HSO(3)(-) <=> HSO(3)(-) | intracellular | - | - | -
MNXR21811_i | 3 H2O + [DsrC] persulfide <=> HSO(3)(-) + a DsrC protein with an intramolecular disulfide bond | intracellular | 1.8.99.1 | - | -
S-sulfanylglutathione:oxygen oxidoreductase | H2O + S-sulfanylglutathionate(1-) + dioxygen <=> H(+) + glutathione + HSO(3)(-) | intracellular | 1.13.11.18 | - | -
MNXR61974_i | H(+) + 2,4-dinitrophenyl-S-glutathione + Cl(-) <=> 1-chloro-2,4-dinitrobenzene + glutathione | intracellular | 2.5.1.18 | MetaCyc_GJ0L_102_MONOMER or MetaCyc_GJ0L_1239_MONOMER or MetaCyc_GJ0L_2641_MONOMER or MetaCyc_GJ0L_3287_MONOMER or MetaCyc_GJ0L_4137_MONOMER | -
MNXR20437_i | glutathione + RX <=> HX + a glutathione-toxin conjugate | intracellular | 2.5.1.18 | MetaCyc_GJ0L_102_MONOMER or MetaCyc_GJ0L_1239_MONOMER or MetaCyc_GJ0L_2641_MONOMER or MetaCyc_GJ0L_3287_MONOMER or MetaCyc_GJ0L_4137_MONOMER | -
MNXR20655_i | 2 glutathione + an oxidized glutaredoxin <=> glutathione disulfide(2-) + a reduced glutaredoxin | intracellular | 1.8.4.- | - | -
MNXR24028_i | H2O + arsenite(1-) + an oxidized glutaredoxin <=> a reduced glutaredoxin + arsenate(2-) | intracellular | 1.20.4.1 | MetaCyc_GJ0L_793_MONOMER or MetaCyc_GJ0L_960_MONOMER or MetaCyc_GJ0L_1349_MONOMER or MetaCyc_GJ0L_3145_MONOMER | -
MNXR37677_i | purine ribonucleoside + arsenate(2-) <=> ribose-1-arsenate + purine nucleobase | intracellular | 2.4.2.1 | MetaCyc_GJ0L_3733_MONOMER | -
MNXR22786_i | H(+) + ribose-1-arsenate + dihydrolipoate <=> lipoate + aldehydo-D-ribose + arsenite(1-) | intracellular | - | MetaCyc_GJ0L_793_MONOMER or MetaCyc_GJ0L_960_MONOMER or MetaCyc_GJ0L_1349_MONOMER or MetaCyc_GJ0L_3145_MONOMER | -
MNXR24255_i | beta-D-ribose <=> aldehydo-D-ribose | intracellular | - | - | -
MNXR62118_i | H(+) + ADP + D-ribose 5-phosphate <=> aldehydo-D-ribose + ATP | intracellular | 2.7.1.15 | MetaCyc_GJ0L_3724_MONOMER | -
MNXR6175_i | H2O + uridine <=> uracil + aldehydo-D-ribose | intracellular | 3.2.2.3 | - | -
MNXR24172_i | H2O + guanosine <=> aldehydo-D-ribose + guanine | intracellular | 3.2.2.1 | - | -
MNXR5507_i | H2O + cytidine <=> aldehydo-D-ribose + cytosine | intracellular | 3.2.2.- | - | -
MNXR20082_i | H2O + adenosine <=> adenine + aldehydo-D-ribose | intracellular | 3.2.2.7 | - | -
MNXR21687_i | 5'-deoxy-5'-fluoroadenosine + phosphate <=> 5-fluoro-5-deoxy-D-ribose-1-phosphate + adenine | intracellular | 2.4.2.1 | MetaCyc_GJ0L_3733_MONOMER | -
MNXR21688_i | 5-fluoro-5-deoxy-D-ribose-1-phosphate <=> 5-fluoro-5-deoxy-d-ribulose-1-phosphate | intracellular | 5.3.1.- | MetaCyc_GJ0L_1170_MONOMER | -
MNXR21689_i | fluoroacetaldehyde + glycerone phosphate <=> 5-fluoro-5-deoxy-d-ribulose-1-phosphate | intracellular | - | - | -
MNXR21667_i | 5'-chloro-5'-deoxyadenosine + phosphate <=> 5-chloro-5-deoxyribose 1-phosphate + adenine | intracellular | 2.4.2.1 | MetaCyc_GJ0L_3733_MONOMER | -
MNXR24120_i | 2 H(+) + an epoxyqueuosine34 in tRNA + adenine + L-methionine zwitterion <=> a 7-aminomethyl-7-deazaguanosine34 in tRNA + S-adenosyl-L-methionine | intracellular | 2.4.99.17 | MetaCyc_GJ0L_2261_MONOMER | -
MNXR63854_i | 7-ammoniomethyl-7-deazaguanine + a guanine34 in tRNA <=> a 7-aminomethyl-7-deazaguanosine34 in tRNA + guanine | intracellular | 2.4.2.29 | MetaCyc_GJ0L_2262_MONOMER | -
S-adenosyl-L-methionine:fluoride adenosyltransferase | 5'-deoxy-5'-fluoroadenosine + L-methionine zwitterion <=> S-adenosyl-L-methionine + fluoride | intracellular | 2.5.1.63 | - | -
MNXR9218_i | 2 H(+) + S-adenosyl-L-homocysteine + cobalt-precorrin-6A <=> S-adenosyl-L-methionine + cobalt-precorrin-5B | intracellular | 2.1.1.195 | MetaCyc_GJ0L_3954_MONOMER | -
MNXR9226_i | H2O + cobalt-precorrin-5A <=> H(+) + cobalt-precorrin-5B + acetaldehyde | intracellular | 3.7.1.12 | MetaCyc_GJ0L_3950_MONOMER | -
MNXR63891_i | 2-amino-3-hydroxybutanoic acid <=> glycine + acetaldehyde | intracellular | 4.1.2.5 | MetaCyc_GJ0L_171_MONOMER or MetaCyc_GJ0L_1942_MONOMER | -
fluoroacetaldehyde:L-threonine aldehydetransferase | 4-fluoro-L-threonine zwitterion + acetaldehyde <=> L-threonine zwitterion + fluoroacetaldehyde | intracellular | 2.2.1.8 | - | -
pyruvate carboxy-lyase (acetaldehyde-forming) | H(+) + pyruvate <=> CO(2) + acetaldehyde | intracellular | 4.1.1.1, 4.1.1.7, 4.1.1.72, 4.1.1.74, 4.1.1.82 | MetaCyc_GJ0L_3029_MONOMER | -
MNXR1047_i | 2 H2O + acetaldehyde <=> hydrogen peroxide + ethanol | intracellular | 1.11.1.6 | MetaCyc_GJ0L_1322_MONOMER | -
MNXR23435_i | ethanol + phosphate <=> ethyl phosphate(2-) + H2O | intracellular | 3.1.3.1 | MetaCyc_GJ0L_2602_MONOMER | -
RXN-13824 | precorrin-6B + S-adenosyl-L-methionine <=> precorrin-7: C44H52N4O14 + S-adenosyl-L-homocysteine + CO(2) + 3 H(+) | intracellular | - | MetaCyc_GJ0L_3948_MONOMER | -
MNXR37817_i | S-adenosyl-L-homocysteine + cobalt-precorrin-5A <=> S-adenosyl-L-methionine + cobalt-precorrin-4 | intracellular | 2.1.1.133 | MetaCyc_GJ0L_3951_MONOMER | -
MNXR37816_i | H(+) + S-adenosyl-L-methionine + cobalt-precorrin-3 <=> S-adenosyl-L-homocysteine + cobalt-precorrin-4 | intracellular | 2.1.1.131 | MetaCyc_GJ0L_3950_MONOMER | -
MNXR36765_i | 2 H(+) + precorrin-4(8-) + S-adenosyl-L-homocysteine <=> S-adenosyl-L-methionine + precorrin-3B | intracellular | 2.1.1.131 | MetaCyc_GJ0L_3950_MONOMER | -
MNXR37261_i | H2O + NAD(+) + precorrin-3B <=> H(+) + NADH(2-) + precorrin-3A(7-) + dioxygen | intracellular | 1.14.13.83 | MetaCyc_GJ0L_2576_MONOMER | -
MNXR22348_i | NADH(2-) + H2O <=> (6S)-6beta-hydroxy-1,4,5,6-tetrahydronicotinamide adenine dinucleotide | intracellular | - | - | -
MNXR22349_i | NADH(2-) + H2O <=> (6R)-6beta-hydroxy-1,4,5,6-tetrahydronicotinamide adenine dinucleotide | intracellular | - | - | -
MNXR22918_i | H(+) + NADH(2-) + an [apo BCAA dehydrogenase E2 protein] N6-lipoyl-L-lysine <=> an [apo BCAA dehydrogenase E2 protein] N6-dihydrolipoyl-L-lysine + NAD(+) | intracellular | 1.8.1.4 | - | -
MNXR37192_i | 2-methylbutanoyl-CoA + an [apo BCAA dehydrogenase E2 protein] N6-dihydrolipoyl-L-lysine <=> [lipoamide acyltransferase] N6-S-[2-methylbutanoyl]dihydrolipoyl-L-lysine + CoA | intracellular | 2.3.1.168 | - | -
MNXR20554_i | (S)-3-methyl-2-oxovalerate + an [apo BCAA dehydrogenase E2 protein] N6-lipoyl-L-lysine <=> [lipoamide acyltransferase] N6-S-[2-methylbutanoyl]dihydrolipoyl-L-lysine + CO(2) | intracellular | 1.2.4.4 | - | -
MNXR22038_i | H(+) + a reduced hydrogenase 3 + CO(2) <=> an oxidized hydrogenase 3 + formate | intracellular | - | MetaCyc_GJ0L_1299_MONOMER or MetaCyc_GJ0L_1300_MONOMER or MetaCyc_GJ0L_1301_MONOMER or MetaCyc_GJ0L_2165_MONOMER or MetaCyc_GJ0L_2166_MONOMER | -
MNXR62576_i | 2 H(+) + a reduced hydrogenase 3 <=> an oxidized hydrogenase 3 + H2 | intracellular | - | - | -
glycinamide ribonucleotide transformylase | H(+) + N(2)-formyl-N(1)-(5-phospho-D-ribosyl)glycinamide(2-) + ADP + phosphate <=> ATP + formate + N(1)-(5-phospho-D-ribosyl)glycinamide(1-) | intracellular | 2.1.2.- | MetaCyc_GJ0L_2421_MONOMER or MetaCyc_GJ0L_2422_MONOMER | -
MNXR37985_i | H2O + 4-deoxy-4-formamido-α-L-arabinopyranosyl ditrans,octacis-undecaprenyl phosphate <=> 4-amino-4-deoxy-alpha-L-arabinopyranosyl ditrans,octacis-undecaprenyl phosphate + formate | intracellular | - | - | -
MNXR63857_i | 2 4-amino-4-deoxy-alpha-L-arabinopyranosyl ditrans,octacis-undecaprenyl phosphate + Kdo2-lipid A(6-) <=> (beta-L-Ara4N)2-(KDO)2-lipid A(2-) + 2 ditrans,octacis-undecaprenyl phosphate | intracellular | 2.4.2.43 | MetaCyc_GJ0L_805_MONOMER | -
MNXR63867_i | UDP + 4-deoxy-4-formamido-α-L-arabinopyranosyl ditrans,octacis-undecaprenyl phosphate <=> UDP-4-deoxy-4-formamido-beta-L-arabinose + ditrans,octacis-undecaprenyl phosphate | intracellular | 2.7.8.30 | MetaCyc_GJ0L_463_MONOMER | -
MNXR63351_i | 2 H(+) + H2O + dioxygen + 4-Imidazolone-5-propanoate <=> NH4(+) + formate + 4-oxoglutaramate | intracellular | - | - | -
MNXR22864_i | H2O + formyl-isoglutamine <=> formate + L-isoglutamine | intracellular | - | - | -
Formyl-L-methionyl peptide amidohydrolase | H2O + formyl-L-methionyl peptide <=> H(+) + formate + methionyl peptide | intracellular | 3.5.1.88 | MetaCyc_GJ0L_3698_MONOMER | -
MNXR37029_i | H2O + N-formylkynurenine <=> 3 H(+) + L-kynurenine zwitterion + formate | intracellular | 3.5.1.9 | MetaCyc_GJ0L_3627_MONOMER | -
MNXR37222_i | 4 H(+) + H2O + 4 porphobilinogen(1-) <=> 4 H(+) + 4 NH4(+) + hydroxymethylbilane | intracellular | 2.5.1.61 | MetaCyc_GJ0L_377_MONOMER | -
MNXR32575_i | H2O + uroporphyrinogen III(8-) <=> hydroxymethylbilane | intracellular | 4.2.1.75 | MetaCyc_GJ0L_378_MONOMER | -
MNXR62325_i | H2O + an electron-transfer-related quinone + a D-amino acid <=> NH4(+) + a 2-oxocarboxylate + an electron-transfer-related quinol | intracellular | 1.4.5.1 | MetaCyc_GJ0L_1613_MONOMER | -
2-oxo-acid carboxy-lyase (aldehyde-forming) | H(+) + a 2-oxocarboxylate <=> CO(2) + aldehyde | intracellular | 4.1.1.1 | MetaCyc_GJ0L_3029_MONOMER | -
MNXR11510_i | 2 H(+) + urea-1-carboxylate + ADP + phosphate <=> urea + CO(2) + H2O + ATP | intracellular | 6.3.4.6 | - | -
2-Aryl-2-methylmalonate carboxy-lyase | 2-aryl-2-methylmalonic acid <=> CO(2) + 2-arylpropionate | intracellular | 4.1.1.76 | MetaCyc_GJ0L_3213_MONOMER | -
MNXR63219_i | H(+) + a 2(R)-hydroperoxy fatty acid <=> CO(2) + H2O + fatty aldehyde | intracellular | - | - | -
MNXR64144_i | H2O + fatty aldehyde + NAD(+) <=> 2 H(+) + NADH(2-) + a 2,3,4-saturated fatty acid | intracellular | 1.2.1.- | - | -
MNXR61858_i | diphosphate(3-) + AMP + a 2,3,4-saturated fatty acyl CoA <=> CoA + ATP + a 2,3,4-saturated fatty acid | intracellular | 6.2.1.3 | MetaCyc_GJ0L_1096_MONOMER or MetaCyc_GJ0L_3330_MONOMER | -
MNXR64197_i | H2O + a 2,3,4-saturated fatty acyl CoA <=> H(+) + CoA + a 2,3,4-saturated fatty acid | intracellular | 3.1.2.2 | - | -